One subsystem of Path2Models BMID000000142060, a genome-scale metabolic model of Streptococcus pyogenes Alab49: 17 reactions and 12 genes.
The model assigns no subsystems; reactions are grouped by the KEGG pathway of their KEGG reaction, so a group may be only a fragment of its pathway. Arrows are two-way because the pipeline did not curate directions.

reaction | equation | compartment | EC | gene rule | PMID
D-fructose-1,6-bisphosphate D-glyceraldehyde-3-phosphate-lyase (glycerone-phosphate-forming) | D-fructofuranose 1,6-bisphosphate(4-) <-> D-glyceraldehyde 3-phosphate + glycerone phosphate | intracellular | 4.1.2.13 | SPYALAB49_001595 | -
D-glyceraldehyde-3-phosphate:NAD+ oxidoreductase (phosphorylating) | H(+) + NADH(2-) + 3-phosphonato-D-glyceroyl phosphate(4-) <-> D-glyceraldehyde 3-phosphate + NAD(+) + phosphate | intracellular | 1.2.1.12, 1.2.1.13, 1.2.1.59 | SPYALAB49_000266 | -
D-glyceraldehyde-3-phosphate aldose-ketose-isomerase | glycerone phosphate <-> D-glyceraldehyde 3-phosphate | intracellular | 5.3.1.1 | SPYALAB49_000540 | -
Sedoheptulose-7-phosphate:D-glyceraldehyde-3-phosphate glycolaldehyde transferase | sedoheptulose 7-phosphate(2-) + D-glyceraldehyde 3-phosphate <-> D-xylulose 5-phosphate(2-) + D-ribose 5-phosphate | intracellular | 2.2.1.1 | SPYALAB49_001418 | -
D-ribose-5-phosphate aldose-ketose-isomerase | D-ribulose 5-phosphate(2-) <-> D-ribose 5-phosphate | intracellular | 5.3.1.20, 5.3.1.6 | SPYALAB49_000721 | -
D-Ribulose-5-phosphate 3-epimerase | D-xylulose 5-phosphate(2-) <-> D-ribulose 5-phosphate(2-) | intracellular | 5.1.3.1 | SPYALAB49_000257 | -
D-Fructose 6-phosphate:D-glyceraldehyde-3-phosphate glycolaldehyde transferase | D-xylulose 5-phosphate(2-) + D-erythrose 4-phosphate(2-) <-> D-glyceraldehyde 3-phosphate + beta-D-fructofuranose 6-phosphate(2-) | intracellular | 2.2.1.1 | SPYALAB49_001418 | -
D-glyceraldehyde-3-phosphate:NADP+ oxidoreductase (phosphorylating) | H(+) + 3-phosphonato-D-glyceroyl phosphate(4-) + NADPH <-> NADP(+) + D-glyceraldehyde 3-phosphate + phosphate | intracellular | 1.2.1.13, 1.2.1.59 | SPYALAB49_000266 | -
D-Fructose-1,6-bisphosphate 1-phosphohydrolase | H2O + D-fructofuranose 1,6-bisphosphate(4-) <-> beta-D-fructofuranose 6-phosphate(2-) + phosphate | intracellular | 3.1.3.11 | SPYALAB49_000977 | -
(S)-malate:NAD+ oxidoreductase (decarboxylating) | NAD(+) + (S)-malate <-> NADH(2-) + CO(2) + pyruvate | intracellular | 1.1.1.38, 1.1.1.39, 1.1.1.40, 4.1.1.3 | SPYALAB49_000831 | -
phosphate:oxaloacetate carboxy-lyase (adding phosphate;phosphoenolpyruvate-forming) | H(+) + oxaloacetate + phosphate <-> CO(2) + H2O + phosphoenolpyruvate | intracellular | 4.1.1.31 | SPYALAB49_000536 | -
ATP:oxaloacetate carboxy-lyase (transphosphorylating;phosphoenolpyruvate-forming) | CO(2) + ADP + phosphoenolpyruvate <-> ATP + oxaloacetate | intracellular | 4.1.1.49 | SPYALAB49_000536 | -
L-Aspartate:2-oxoglutarate aminotransferase | oxaloacetate + L-glutamate <-> 2-oxoglutarate + L-aspartate(1-) | intracellular | 2.6.1.1 | SPYALAB49_001506 | -
L-Alanine:2-oxoglutarate aminotransferase | pyruvate + L-glutamate <-> 2-oxoglutarate + L-alanine zwitterion | intracellular | 2.6.1.2 | SPYALAB49_001506 | -
ATP:pyruvate,phosphate phosphotransferase | pyruvate + ATP + phosphate <-> H(+) + diphosphate(3-) + AMP + phosphoenolpyruvate | intracellular | 2.7.9.1 | SPYALAB49_001503 | -
Sedoheptulose 1,7-bisphosphate D-glyceraldehyde-3-phosphate-lyase | D-erythrose 4-phosphate(2-) + glycerone phosphate <-> sedoheptulose 1,7-bisphosphate(4-) | intracellular | 4.1.2.-, 4.1.2.13 | SPYALAB49_001595 | -
ATP:3-phospho-D-glycerate 1-phosphotransferase | 3-phosphonato-D-glyceroyl phosphate(4-) + ADP <-> 3-phospho-D-glycerate + ATP | intracellular | 2.7.2.3 | SPYALAB49_001589 | -

Subsystem: Carbon fixation in photosynthetic organisms